One subsystem of 585528.11 (emmamglass/bacterialvaginosis_interactions), a genome-scale metabolic model of Gardnerella vaginalis ATCC 14018 = JCM 11026: 3 reactions and 3 genes.
The model file names no subsystems; reactions are grouped by the subsystem or pathway that their identifiers have in BiGG, VMH, KEGG or MetaCyc, so a group may be only a fragment of its pathway.
The model names genes by KEGG entries, such as gvg:HMPREF0421_20798. These are probably homologs, not this organism's own genes.

reaction | equation | compartment | EC | gene rule | PMID
Valine--Pyruvate Aminotransferase | L-Valine + Pyruvate <-> 3-Methyl-2-oxobutanoate + L-Alanine | cytosol | 2.6.1.66 | gvg:HMPREF0421_20798 or gvg:HMPREF0421_20226 | -
Acetolactate Synthase | Pyruvate + H+ + 2-Oxobutyrate <-> CO2 + 2-Aceto-2-hydroxybutanoate | cytosol | 2.2.1.6 | gvg:HMPREF0421_20896 | -
(S)-2-acetolactate pyruvate-lyase (carboxylating) | 2 Pyruvate + H+ -> CO2 + (2S)-2-hydroxy-2-methyl-3-oxobutanoate | cytosol | 2.2.1.6, 4.1.3.18 | gvg:HMPREF0421_20896 | -

Genes: gvg:HMPREF0421_20798, gvg:HMPREF0421_20226, gvg:HMPREF0421_20896

Subsystem: Valine, leucine and isoleucine biosynthesis